One subsystem of M_xanthus_model_V4 (BondonMickael/M_xanthus-E_coli-Predation), a genome-scale metabolic model of an organism or community that the file does not name: 8 reactions and 8 genes.
The model file names no subsystems; reactions are grouped by the subsystem or pathway that their identifiers have in BiGG, VMH, KEGG or MetaCyc, so a group may be only a fragment of its pathway.

1. Lactose galactohydrolase, EC 3.2.1.108, 3.2.1.23
   H2O + LACT ⇌ Galactose + D-Glucose  (cytosol)
   Genes: MXAN_6303

2. Amylomaltase (maltohexaose), EC 2.4.1.25
   Maltose + Maltohexaose ⇌ D-Glucose + Maltoheptaose  (cytosol)
   Genes: MXAN_0529 and MXAN_6463

3. Acetyl-CoA:maltose O-acetyltransferase, EC 2.3.1.79
   Acetyl-CoA + Maltose → Acetyl-maltose + CoA  (cytosol)
   Genes: MXAN_3892

4. ATP:D-fructose 6-phosphotransferase, EC 2.7.1.4, 2.7.1.1
   ATP + D-Fructose → ADP + D-fructose-6-phosphate + H+  (cytosol)
   Genes: MXAN_3087

5. Glycerone phosphate phosphohydrolase (alkaline optimum), EC 3.1.3.2, 3.1.3.1
   Glycerone-phosphate + H2O → Glycerone + Phosphate  (cytosol)
   Genes: MXAN_4457 and MXAN_1389

6. Maltodextrin phosphorylase (maltohexaose)
   Maltohexaose + Phosphate ⇌ Glucose-1-phosphate + Maltopentaose  (cytosol)
   Genes: MXAN_5831

7. Maltodextrin phosphorylase (maltopentaose)
   Maltopentaose + Phosphate ⇌ Glucose-1-phosphate + Maltotetraose  (cytosol)
   Genes: MXAN_5831

8. Glycolate oxidase
   Glycolate + Ubiquinone-8 → Glyoxalate + Ubiquinol-8  (cytosol)

Subsystem: Alternate Carbon Metabolism